Gut microbiome atlas model msp_0677c: Pantothenate and CoA biosynthesis
Organism: Slackia exigua (metagenomic species pangenome msp_0677c)
12 reactions.
The model file names no subsystems; reactions are grouped by the subsystem or pathway that their identifiers have in BiGG, VMH, KEGG or MetaCyc, so a group may be only a fragment of its pathway.

- 2 Pyruvate + H+ -> CO2 + ALCTT in the cytosol. 2-Acetolactate pyruvate-lyase (carboxylating) (EC 2.2.1.6, 4.1.3.18), no gene assigned.
- NADPH + H+ + ALCTT -> NADP + 2,3-Dihydroxy-isovalerate in the cytosol. 2,3-Dihydroxy-3-methylbutanoate:NADP+ oxidoreductase (isomerizing) (EC 1.1.1.86), no gene assigned.
- 2,3-Dihydroxy-isovalerate -> H2O + 3-Methyl-2-oxobutanoate in the cytosol. 2,3-Dihydroxy-3-methylbutanoate hydro-lyase (EC 4.2.1.9), no gene assigned.
- ATP + Pantetheine -> ADP + Phosphopantetheine in the cytosol. ATP:pantothenate 4'-phosphotransferase (EC 2.7.1.33, 2.7.1.34), no gene assigned.
- ATP + Phosphopantetheine <-> PPi + Dephospho-CoA in the cytosol. ATP:pantetheine-4'-phosphate adenylyltransferase (EC 2.7.7.3), no gene assigned.
- ATP + Dephospho-CoA -> ADP + CoA in the cytosol. ATP:dephospho-CoA 3'-phosphotransferase (EC 2.7.1.24), no gene assigned.
- H2O + Dephospho-CoA -> AMP + Phosphopantetheine in the cytosol. Dephospho-CoA nucleotidohydrolase (EC 3.6.1.9), no gene assigned.
- ATP + N-Pantothenoylcysteine <-> ADP + (R)-4'-Phosphopantothenoyl-L-cysteine in the cytosol. ATP:pantothenate 4'-phosphotransferase (EC 2.7.1.33), no gene assigned.
- H+ + (R)-4'-Phosphopantothenoyl-L-cysteine -> CO2 + Phosphopantetheine in the cytosol. N-[(R)-4'-Phosphopantothenoyl]-L-cysteine carboxy-lyase (EC 4.1.1.36), no gene assigned.
- CoA + apo-ACP -> Adenosine 3-5-bisphosphate + ACP in the cytosol. CoA:apo-[acyl-carrier-protein] pantetheinephosphotransferase (EC 2.7.8.7), no gene assigned.
- ATP + PAN -> ADP + 4-phosphopantothenate in the cytosol. ATP:pantothenate 4'-phosphotransferase (EC 2.7.1.33), no gene assigned.
- CTP + L-Cysteine + 4-phosphopantothenate -> PPi + CMP + (R)-4'-Phosphopantothenoyl-L-cysteine in the cytosol. phosphopantothenate-cysteine ligase (EC 6.3.2.5), no gene assigned.